# Microbial metabolism in diverse environments - Cronobacter sakazakii ATCC BAA-894 (part 1 of 2)
KEGG pathway esa01120
Organism: Cronobacter sakazakii ATCC BAA-894 (Prokaryotes > Bacteria > Enterobacteria > Cronobacter)
Projected from a reference pathway through KEGG orthologs, so not all of it need apply to this organism.
Class: Pathway map

Pentose phosphate pathway (Pentose phosphate cycle) (module M00004, complete in this genome):
(1) beta-D-Glucose 6-phosphate <=> D-Glucono-1,5-lactone 6-phosphate. beta-D-Glucose 6-phosphate + NADP+ <=> D-Glucono-1,5-lactone 6-phosphate + NADPH + H+ (R02736, EC 1.1.1.363, 1.1.1.49). Catalysed by glucose-6-phosphate 1-dehydrogenase: ESA_01389. Alternatively: beta-D-Glucose 6-phosphate + NAD+ <=> D-Glucono-1,5-lactone 6-phosphate + NADH + H+ (R10907, EC 1.1.1.363). Catalysed by glucose-6-phosphate 1-dehydrogenase: ESA_01389.
(2) D-Glucono-1,5-lactone 6-phosphate <=> 6-Phospho-D-gluconate. D-Glucono-1,5-lactone 6-phosphate + H2O <=> 6-Phospho-D-gluconate (R02035, EC 3.1.1.31). Catalysed by 6-phosphogluconolactonase: ESA_02577.
(3) 6-Phospho-D-gluconate <=> D-Ribulose 5-phosphate. 6-Phospho-D-gluconate + NADP+ <=> D-Ribulose 5-phosphate + CO2 + NADPH + H+ (R01528, EC 1.1.1.44). Catalysed by 6-phosphogluconate dehydrogenase: ESA_01189. Alternatively: 6-Phospho-D-gluconate + NAD+ <=> D-Ribulose 5-phosphate + CO2 + NADH + H+ (R10221, EC 1.1.1.343). Catalysed by 6-phosphogluconate dehydrogenase: ESA_01189.
(4) D-Ribulose 5-phosphate <=> D-Xylulose 5-phosphate (R01529, EC 5.1.3.1). Catalysed by ribulose-phosphate 3-epimerase: ESA_04356.
(5) From the product of step 3: D-Ribulose 5-phosphate <=> D-Ribose 5-phosphate. D-Ribose 5-phosphate <=> D-Ribulose 5-phosphate (R01056, EC 5.3.1.6). Catalysed by ribose 5-phosphate isomerase A: ESA_00415.
(6) D-Ribose 5-phosphate + D-Xylulose 5-phosphate <=> Sedoheptulose 7-phosphate + D-Glyceraldehyde 3-phosphate. Sedoheptulose 7-phosphate + D-Glyceraldehyde 3-phosphate <=> D-Ribose 5-phosphate + D-Xylulose 5-phosphate (R01641, EC 2.2.1.1). Catalysed by transketolase: ESA_00406, ESA_00788.
(7) Sedoheptulose 7-phosphate + D-Glyceraldehyde 3-phosphate <=> D-Erythrose 4-phosphate + D-Fructose 6-phosphate (R08575, EC 2.2.1.2). Catalysed by transaldolase: ESA_00789, ESA_03330.
(8) D-Erythrose 4-phosphate + D-Xylulose 5-phosphate <=> D-Fructose 6-phosphate + D-Glyceraldehyde 3-phosphate. D-Fructose 6-phosphate + D-Glyceraldehyde 3-phosphate <=> D-Erythrose 4-phosphate + D-Xylulose 5-phosphate (R01067, EC 2.2.1.1). Catalysed by transketolase: ESA_00406, ESA_00788.
(9) D-Fructose 6-phosphate <=> alpha-D-Glucose 6-phosphate. alpha-D-Glucose 6-phosphate <=> D-Fructose 6-phosphate (R13199, EC 5.3.1.9). Catalysed by glucose-6-phosphate isomerase: ESA_00069.
(10) alpha-D-Glucose 6-phosphate <=> beta-D-Glucose 6-phosphate (R02739, EC 5.1.3.15, 5.3.1.9). Catalysed by glucose-6-phosphate 1-epimerase: ESA_02171; glucose-6-phosphate isomerase: ESA_00069.

Galacturonate degradation, bacteria, galacturonate => pyruvate + glyceraldehyde-3P (module M00631, complete in this genome):
(1) D-Galacturonate <=> D-Tagaturonate (R01983, EC 5.3.1.12). Catalysed by glucuronate isomerase: ESA_03503.
(2) D-Tagaturonate <=> D-Altronate. D-Altronate + NAD+ <=> D-Tagaturonate + NADH + H+ (R02555, EC 1.1.1.58). Catalysed by tagaturonate reductase: ESA_01824.
(3) D-Altronate <=> 2-Dehydro-3-deoxy-D-gluconate. D-Altronate <=> 2-Dehydro-3-deoxy-D-gluconate + H2O (R01540, EC 4.2.1.7). Catalysed by altronate hydrolase: ESA_03502.
(4) 2-Dehydro-3-deoxy-D-gluconate <=> 2-Dehydro-3-deoxy-6-phospho-D-gluconate. ATP + 2-Dehydro-3-deoxy-D-gluconate <=> ADP + 2-Dehydro-3-deoxy-6-phospho-D-gluconate (R01541, EC 2.7.1.45). Catalysed by 2-dehydro-3-deoxygluconokinase: ESA_04177, ESA_04211.
(5) 2-Dehydro-3-deoxy-6-phospho-D-gluconate <=> Pyruvate + D-Glyceraldehyde 3-phosphate. 2-Dehydro-3-deoxy-6-phospho-D-gluconate <=> D-Glyceraldehyde 3-phosphate + Pyruvate (R05605, EC 4.1.2.14). Catalysed by 2-dehydro-3-deoxyphosphogluconate aldolase / (4S)-4-hydroxy-2-oxoglutarate aldolase: ESA_01391.

Assimilatory sulfate reduction, sulfate => H2S (module M00176, complete in this genome):
(1) Sulfate <=> Adenylyl sulfate. ATP + Sulfate <=> Diphosphate + Adenylyl sulfate (R00529, EC 2.7.7.4). Catalysed by sulfate adenylyltransferase subunit 1: ESA_00540; sulfate adenylyltransferase subunit 2: ESA_00539.
(2) Adenylyl sulfate <=> 3'-Phosphoadenylyl sulfate. ATP + Adenylyl sulfate <=> ADP + 3'-Phosphoadenylyl sulfate (R00509, EC 2.7.1.25). Catalysed by adenylylsulfate kinase: ESA_00541.
(3) 3'-Phosphoadenylyl sulfate <=> Sulfite. Thioredoxin + 3'-Phosphoadenylyl sulfate <=> Thioredoxin disulfide + Sulfite + Adenosine 3',5'-bisphosphate (R02021, EC 1.8.4.8). Catalysed by phosphoadenosine phosphosulfate reductase: ESA_00536.
(4) Sulfite <=> Hydrogen sulfide. Hydrogen sulfide + 3 NADP+ + 3 H2O <=> Sulfite + 3 NADPH + 3 H+ (R00858, EC 1.8.1.2). Catalysed by sulfite reductase (NADPH) flavoprotein alpha-component: ESA_00533; sulfite reductase (NADPH) hemoprotein beta-component: ESA_00535.

Assimilatory nitrate reduction, nitrate => ammonia (module M00531, complete in this genome):
(1) Nitrate <=> Nitrite. Nitrite + Acceptor + H2O <=> Nitrate + Reduced acceptor (R00798, EC 1.7.99.-). Catalysed by nitrate reductase / nitrite oxidoreductase, alpha subunit: ESA_01520; nitrate reductase / nitrite oxidoreductase, beta subunit: ESA_01521; assimilatory nitrate reductase catalytic subunit: ESA_01514; nitrate reductase gamma subunit: ESA_01523.
(2) Nitrite <=> Ammonia. Ammonia + 3 NAD+ + 2 H2O <=> Nitrite + 3 NADH + 3 H+ (R00787, EC 1.7.1.15, 1.7.1.4). Catalysed by nitrite reductase [NAD(P)H]: ESA_01513; nitrite reductase (NADH) large subunit: ESA_04368; nitrite reductase (NADH) small subunit: ESA_04367. Alternatively: Ammonia + 3 NADP+ + 2 H2O <=> Nitrite + 3 NADPH + 3 H+ (R00789, EC 1.7.1.4). Catalysed by nitrite reductase [NAD(P)H]: ESA_01513.

Phosphate acetyltransferase-acetate kinase pathway, acetyl-CoA => acetate (module M00579, complete in this genome):
(1) Acetyl-CoA <=> Acetyl phosphate. Acetyl-CoA + Orthophosphate <=> CoA + Acetyl phosphate (R00230, EC 2.3.1.8). Catalysed by phosphate acetyltransferase: ESA_00922.
(2) Acetyl phosphate <=> Acetate. ATP + Acetate <=> ADP + Acetyl phosphate (R00315, EC 2.7.2.1). Catalysed by acetate kinase: ESA_00923.

CAM (Crassulacean acid metabolism), dark (module M00168, complete in this genome):
(1) Phosphoenolpyruvate + CO2 <=> Oxaloacetate. Orthophosphate + Oxaloacetate <=> H2O + Phosphoenolpyruvate + CO2 (R00345, EC 4.1.1.31). Catalysed by phosphoenolpyruvate carboxylase: ESA_03811.
(2) Oxaloacetate <=> (S)-Malate. (S)-Malate + NAD+ <=> Oxaloacetate + NADH + H+ (R00342, EC 1.1.1.37). Catalysed by malate dehydrogenase: ESA_03622.

Reductive citrate cycle (Arnon-Buchanan cycle) (module M00173, partly present):
(1) Acetyl-CoA <=> Pyruvate. 2 Reduced ferredoxin + Acetyl-CoA + CO2 + 2 H+ <=> 2 Oxidized ferredoxin + Pyruvate + CoA (R01196, EC 1.2.7.1). Catalysed by pyruvate-ferredoxin/flavodoxin oxidoreductase: ESA_01684. Alternatively: Pyruvate + CoA + Oxidized flavodoxin <=> Acetyl-CoA + CO2 + Reduced flavodoxin (R10866, EC 1.2.8.1). Catalysed by pyruvate-ferredoxin/flavodoxin oxidoreductase: ESA_01684.
(2) Pyruvate <=> Phosphoenolpyruvate. ATP + Pyruvate + H2O <=> AMP + Phosphoenolpyruvate + Orthophosphate (R00199, EC 2.7.9.2). Catalysed by pyruvate, water dikinase: ESA_02102.
(3) Phosphoenolpyruvate <=> Oxaloacetate. Reaction R00345 (ESA_03811), as in step 1 of module M00168.
(4) Oxaloacetate <=> (S)-Malate. Reaction R00342 (ESA_03622), as in step 2 of module M00168.
(5) (S)-Malate <=> Fumarate. (S)-Malate <=> Fumarate + H2O (R01082, EC 4.2.1.2). Catalysed by fumarate hydratase, class I: ESA_01967; fumarate hydratase, class II: ESA_01966.
(6) Fumarate <=> Succinate. Quinone + Succinate <=> Hydroquinone + Fumarate (R02164, EC 1.3.5.1). Catalysed by succinate dehydrogenase flavoprotein subunit: ESA_02624; succinate dehydrogenase iron-sulfur subunit: ESA_02623; succinate dehydrogenase cytochrome b subunit: ESA_02626; succinate dehydrogenase membrane anchor subunit: ESA_02625; succinate dehydrogenase flavoprotein subunit: ESA_00165; succinate dehydrogenase iron-sulfur subunit: ESA_00164; succinate dehydrogenase subunit C: ESA_00163; succinate dehydrogenase subunit D: ESA_00162.
(7) Succinate <=> Succinyl-CoA. ATP + Succinate + CoA <=> ADP + Orthophosphate + Succinyl-CoA (R00405, EC 6.2.1.5). Catalysed by succinyl-CoA synthetase alpha subunit: ESA_02619; succinyl-CoA synthetase beta subunit: ESA_02620.
(8) Succinyl-CoA <=> 2-Oxoglutarate. Reaction R01197. No gene is listed for this step.
(9) 2-Oxoglutarate <=> Isocitrate. Isocitrate + NADP+ <=> 2-Oxoglutarate + CO2 + NADPH + H+ (R00267, EC 1.1.1.42). Catalysed by isocitrate dehydrogenase: ESA_02209.
(10) Isocitrate <=> cis-Aconitate. Isocitrate <=> cis-Aconitate + H2O (R01900, EC 4.2.1.3). Catalysed by aconitate hydratase: ESA_01574; aconitate hydratase 2 / 2-methylisocitrate dehydratase: ESA_03216.
(11) cis-Aconitate <=> Citrate. Citrate <=> cis-Aconitate + H2O (R01325, EC 4.2.1.3). Catalysed by aconitate hydratase: ESA_01574; aconitate hydratase 2 / 2-methylisocitrate dehydratase: ESA_03216.
(12) Citrate <=> (3S)-Citryl-CoA. Reaction R01322. No gene is listed for this step.
(13) (3S)-Citryl-CoA <=> Oxaloacetate + Acetyl-CoA. Reaction R00354. No gene is listed for this step.

Reductive pentose phosphate cycle (Calvin cycle) (module M00165, partly present):
(1) CO2 + D-Ribulose 1,5-bisphosphate <=> 3-Phospho-D-glycerate. Reaction R00024. No gene is listed for this step.
(2) 3-Phospho-D-glycerate <=> 3-Phospho-D-glyceroyl phosphate. ATP + 3-Phospho-D-glycerate <=> ADP + 3-Phospho-D-glyceroyl phosphate (R01512, EC 2.7.2.3). Catalysed by phosphoglycerate kinase: ESA_00409.
(3) 3-Phospho-D-glyceroyl phosphate <=> D-Glyceraldehyde 3-phosphate. D-Glyceraldehyde 3-phosphate + Orthophosphate + NAD+ <=> 3-Phospho-D-glyceroyl phosphate + NADH + H+ (R01061, EC 1.2.1.12). Catalysed by glyceraldehyde 3-phosphate dehydrogenase (phosphorylating): ESA_02170, ESA_02983.
(4) D-Glyceraldehyde 3-phosphate <=> Glycerone phosphate (R01015, EC 5.3.1.1). Catalysed by triosephosphate isomerase (TIM): ESA_03885.
(5) D-Glyceraldehyde 3-phosphate + Glycerone phosphate <=> D-Fructose 1,6-bisphosphate. D-Fructose 1,6-bisphosphate <=> Glycerone phosphate + D-Glyceraldehyde 3-phosphate (R01068, EC 4.1.2.13). Catalysed by fructose-bisphosphate aldolase, class II: ESA_00410; fructose-bisphosphate aldolase, class I: ESA_01135.
(6) D-Fructose 1,6-bisphosphate <=> D-Fructose 6-phosphate. D-Fructose 1,6-bisphosphate + H2O <=> D-Fructose 6-phosphate + Orthophosphate (R00762, EC 3.1.3.11). Catalysed by fructose-1,6-bisphosphatase II: ESA_03880; fructose-1,6-bisphosphatase I: ESA_00240.
(7) D-Fructose 6-phosphate + D-Glyceraldehyde 3-phosphate <=> D-Erythrose 4-phosphate + D-Xylulose 5-phosphate. Reaction R01067 (ESA_00406, ESA_00788), as in step 8 of module M00004.
(8) D-Erythrose 4-phosphate + Glycerone phosphate <=> Sedoheptulose 1,7-bisphosphate. Sedoheptulose 1,7-bisphosphate <=> Glycerone phosphate + D-Erythrose 4-phosphate (R01829, EC 4.1.2.13). Catalysed by fructose-bisphosphate aldolase, class II: ESA_00410; fructose-bisphosphate aldolase, class I: ESA_01135.
(9) From the product of step 7: D-Erythrose 4-phosphate + D-Fructose 6-phosphate <=> Sedoheptulose 7-phosphate + D-Glyceraldehyde 3-phosphate. Reaction R08575 (ESA_00789, ESA_03330), as in step 7 of module M00004.
(10) From the product of step 8: Sedoheptulose 1,7-bisphosphate <=> Sedoheptulose 7-phosphate. Reaction R01845. No gene is listed for this step.
(11) Sedoheptulose 7-phosphate + D-Glyceraldehyde 3-phosphate <=> D-Ribose 5-phosphate + D-Xylulose 5-phosphate. Reaction R01641 (ESA_00406, ESA_00788), as in step 6 of module M00004.
(12) D-Ribose 5-phosphate <=> D-Ribulose 5-phosphate. Reaction R01056 (ESA_00415), as in step 5 of module M00004.
(13) From the product of step 11: D-Xylulose 5-phosphate <=> D-Ribulose 5-phosphate. Reaction R01529 (ESA_04356), as in step 4 of module M00004.
(14) D-Ribulose 5-phosphate <=> D-Ribulose 1,5-bisphosphate. Reaction R01523. No gene is listed for this step.

Lysine degradation, bacteria, L-lysine => succinate (module M00956, partly present):
(1) L-Lysine <=> Cadaverine. L-Lysine <=> Cadaverine + CO2 (R00462, EC 4.1.1.18). Catalysed by lysine decarboxylase: ESA_03153.
(2) Cadaverine <=> 5-Aminopentanal. Cadaverine + 2-Oxoglutarate <=> 5-Aminopentanal + L-Glutamate (R12214, EC 2.6.1.82). Catalysed by putrescine aminotransferase: ESA_03492.
(3) 5-Aminopentanal <=> 5-Aminopentanoate. 5-Aminopentanal + NAD+ + H2O <=> 5-Aminopentanoate + NADH + H+ (R12215, EC 1.2.1.19). Catalysed by aminobutyraldehyde dehydrogenase: ESA_01928.
(4) 5-Aminopentanoate <=> 5-Oxopentanoate. 5-Aminopentanoate + 2-Oxoglutarate <=> 5-Oxopentanoate + L-Glutamate (R02274, EC 2.6.1.48). Catalysed by 4-aminobutyrate aminotransferase / (S)-3-amino-2-methylpropionate transaminase / 5-aminovalerate transaminase: ESA_01203.
(5) 5-Oxopentanoate <=> Glutarate. 5-Oxopentanoate + NAD+ + H2O <=> Glutarate + NADH + H+ (R02401, EC 1.2.1.20). Catalysed by succinate-semialdehyde dehydrogenase / glutarate-semialdehyde dehydrogenase: ESA_03627.
(6) Glutarate + 2-Oxoglutarate <=> (S)-2-Hydroxyglutarate + Succinate. Reaction R12216. No gene is listed for this step.
(7) (S)-2-Hydroxyglutarate <=> 2-Oxoglutarate. Reaction R12217. No gene is listed for this step.

Methylcitrate cycle (module M00982, partly present):
(1) Oxaloacetate + Propanoyl-CoA <=> 2-Methylcitrate. Reaction R00931. No gene is listed for this step.
(2) 2-Methylcitrate <=> 2-Methyl-trans-aconitate. Reaction R11263. No gene is listed for this step.
(3) 2-Methyl-trans-aconitate <=> (Z)-But-2-ene-1,2,3-tricarboxylate. Reaction R11264. No gene is listed for this step.
(4) (Z)-But-2-ene-1,2,3-tricarboxylate <=> (2S,3R)-3-Hydroxybutane-1,2,3-tricarboxylate. (2S,3R)-3-Hydroxybutane-1,2,3-tricarboxylate <=> (Z)-But-2-ene-1,2,3-tricarboxylate + H2O (R04425, EC 4.2.1.99). Catalysed by aconitate hydratase 2 / 2-methylisocitrate dehydratase: ESA_03216; aconitate hydratase A / 2-methylisocitrate dehydratase: ESA_01574.
(5) (2S,3R)-3-Hydroxybutane-1,2,3-tricarboxylate <=> Succinate. (2S,3R)-3-Hydroxybutane-1,2,3-tricarboxylate <=> Pyruvate + Succinate (R00409, EC 4.1.3.30). Catalysed by isocitrate/methylisocitrate lyase: ESA_00054.
(6) Succinate <=> Fumarate. Reaction R02164 (ESA_02624, ESA_02623, ESA_02626, ESA_02625, ESA_00165, ESA_00164, ESA_00163, ESA_00162), as in step 6 of module M00173.
(7) Fumarate <=> (S)-Malate. Reaction R01082 (ESA_01967, ESA_01966), as in step 5 of module M00173.
(8) (S)-Malate <=> Oxaloacetate. Reaction R00342 (ESA_03622), as in step 2 of module M00168. Alternatively: (S)-Malate + Quinone <=> Oxaloacetate + Hydroquinone (R00361, EC 1.1.5.4). Catalysed by malate dehydrogenase (quinone): ESA_03816.

Further reactions:
Acetyl-CoA <=> Malonyl-CoA. ATP + Acetyl-CoA + HCO3- <=> ADP + Orthophosphate + Malonyl-CoA (R00742, EC 6.4.1.2). Catalysed by acetyl-CoA carboxylase, biotin carboxylase subunit: ESA_03645; acetyl-CoA carboxylase carboxyl transferase subunit alpha: ESA_03156; acetyl-CoA carboxylase carboxyl transferase subunit beta: ESA_00900; acetyl-CoA carboxylase biotin carboxyl carrier protein: ESA_03644.
3-Hydroxypropionyl-CoA <=> Propenoyl-CoA. 3-Hydroxypropionyl-CoA <=> Propenoyl-CoA + H2O (R03045, EC 4.2.1.17). Catalysed by 3-hydroxyacyl-CoA dehydrogenase / enoyl-CoA hydratase / 3-hydroxybutyryl-CoA epimerase: ESA_00882; 3-hydroxyacyl-CoA dehydrogenase / enoyl-CoA hydratase / 3-hydroxybutyryl-CoA epimerase / enoyl-CoA isomerase: ESA_03714.
Propenoyl-CoA <=> Propanoyl-CoA. Propanoyl-CoA + NADP+ <=> Propenoyl-CoA + NADPH + H+ (R00919, EC 1.3.1.-). Catalysed by acrylyl-CoA reductase (NADPH): ESA_03640.
Crotonoyl-CoA <=> (S)-3-Hydroxybutanoyl-CoA. (S)-3-Hydroxybutanoyl-CoA <=> Crotonoyl-CoA + H2O (R03026, EC 4.2.1.17). Catalysed by 3-hydroxyacyl-CoA dehydrogenase / enoyl-CoA hydratase / 3-hydroxybutyryl-CoA epimerase: ESA_00882; 3-hydroxyacyl-CoA dehydrogenase / enoyl-CoA hydratase / 3-hydroxybutyryl-CoA epimerase / enoyl-CoA isomerase: ESA_03714.
(S)-3-Hydroxybutanoyl-CoA <=> Acetoacetyl-CoA. (S)-3-Hydroxybutanoyl-CoA + NAD+ <=> Acetoacetyl-CoA + NADH + H+ (R01975, EC 1.1.1.35). Catalysed by 3-hydroxyacyl-CoA dehydrogenase / enoyl-CoA hydratase / 3-hydroxybutyryl-CoA epimerase: ESA_00882; 3-hydroxyacyl-CoA dehydrogenase / enoyl-CoA hydratase / 3-hydroxybutyryl-CoA epimerase / enoyl-CoA isomerase: ESA_03714.
Acetoacetyl-CoA <=> Acetyl-CoA. 2 Acetyl-CoA <=> CoA + Acetoacetyl-CoA (R00238, EC 2.3.1.16, 2.3.1.9). Catalysed by acetyl-CoA C-acetyltransferase: ESA_00447; acetyl-CoA acyltransferase: ESA_00881, ESA_03715.
2-Hydroxymuconate <=> gamma-Oxalocrotonate (R03966, EC 5.3.2.6). Catalysed by 4-oxalocrotonate tautomerase: ESA_01873.
Acetaldehyde <=> Acetyl-CoA. Acetaldehyde + CoA + NAD+ <=> Acetyl-CoA + NADH + H+ (R00228, EC 1.2.1.10). Catalysed by acetaldehyde dehydrogenase / alcohol dehydrogenase: ESA_01539.
2-Hydroxy-5-methyl-cis,cis-muconate <=> 2-Oxo-5-methyl-cis-muconate (R05389, EC 5.3.2.6). Catalysed by 4-oxalocrotonate tautomerase: ESA_01873.
Oxaloacetate + Acetyl-CoA <=> Citrate. Citrate + CoA <=> Acetyl-CoA + H2O + Oxaloacetate (R00351, EC 2.3.3.1). Catalysed by citrate synthase: ESA_02627.
Isocitrate <=> Oxalosuccinate. Isocitrate + NADP+ <=> Oxalosuccinate + NADPH + H+ (R01899, EC 1.1.1.42). Catalysed by isocitrate dehydrogenase: ESA_02209.
Oxalosuccinate <=> 2-Oxoglutarate. Oxalosuccinate <=> 2-Oxoglutarate + CO2 (R00268, EC 1.1.1.42). Catalysed by isocitrate dehydrogenase: ESA_02209.
2-Oxoglutarate <=> L-Glutamate. L-Glutamate + NADP+ + H2O <=> 2-Oxoglutarate + Ammonia + NADPH + H+ (R00248, EC 1.4.1.13). Catalysed by glutamate synthase (NADPH) large chain: ESA_03606; glutamate synthase (NADPH) small chain: ESA_03607.
L-Lysine <=> D-Lysine (R00460, EC 5.1.1.10). Catalysed by amino-acid racemase: ESA_00461.
2-Oxoadipate <=> (R)-2-Hydroxyglutarate. 2-Oxoadipate + Oxygen <=> (R)-2-Hydroxyglutarate + CO2 (R13011, EC 1.13.11.93). Catalysed by 2-oxoadipate dioxygenase/decarboxylase: ESA_01715.
(R)-2-Hydroxyglutarate <=> 2-Oxoglutarate (R13036, EC 1.1.-.-). Catalysed by (R)-2-hydroxyglutarate dehydrogenase: ESA_02097.
Glycine <=> L-Serine. 5,10-Methylenetetrahydrofolate + Glycine + H2O <=> Tetrahydrofolate + L-Serine (R00945, EC 2.1.2.1). Catalysed by glycine hydroxymethyltransferase: ESA_00711.
Hydroxypyruvate <=> D-Glycerate. D-Glycerate + NAD+ <=> Hydroxypyruvate + NADH + H+ (R01388, EC 1.1.1.81). Catalysed by glyoxylate/hydroxypyruvate/2-ketogluconate reductase: ESA_04175; glyoxylate/hydroxypyruvate reductase: ESA_02341.
D-Glycerate <=> 2-Phospho-D-glycerate. D-Glycerate + ATP <=> 2-Phospho-D-glycerate + ADP (R08572, EC 2.7.1.165). Catalysed by glycerate 2-kinase: ESA_02789.
2-Phospho-D-glycerate <=> Phosphoenolpyruvate. 2-Phospho-D-glycerate <=> Phosphoenolpyruvate + H2O (R00658, EC 4.2.1.11). Catalysed by enolase 1/2/3: ESA_00523.
5-Carboxy-2-pentenoyl-CoA <=> (3S)-3-Hydroxyadipyl-CoA. 5-Carboxy-2-pentenoyl-CoA + H2O <=> (3S)-3-Hydroxyadipyl-CoA (R06942, EC 4.2.1.17). Catalysed by 3-hydroxyacyl-CoA dehydrogenase / enoyl-CoA hydratase / 3-hydroxybutyryl-CoA epimerase: ESA_00882; 3-hydroxyacyl-CoA dehydrogenase / enoyl-CoA hydratase / 3-hydroxybutyryl-CoA epimerase / enoyl-CoA isomerase: ESA_03714.
(3S)-3-Hydroxyadipyl-CoA <=> 3-Oxoadipyl-CoA. (3S)-3-Hydroxyadipyl-CoA + NAD+ <=> 3-Oxoadipyl-CoA + NADH + H+ (R06941, EC 1.1.1.35). Catalysed by 3-hydroxyacyl-CoA dehydrogenase / enoyl-CoA hydratase / 3-hydroxybutyryl-CoA epimerase: ESA_00882; 3-hydroxyacyl-CoA dehydrogenase / enoyl-CoA hydratase / 3-hydroxybutyryl-CoA epimerase / enoyl-CoA isomerase: ESA_03714.
3-Oxoadipyl-CoA <=> Succinyl-CoA. Succinyl-CoA + Acetyl-CoA <=> CoA + 3-Oxoadipyl-CoA (R00829, EC 2.3.1.16). Catalysed by acetyl-CoA acyltransferase: ESA_00881, ESA_03715.
Acetate <=> Acetyl-CoA. ATP + Acetate + CoA <=> AMP + Diphosphate + Acetyl-CoA (R00235, EC 6.2.1.1). Catalysed by acetyl-CoA synthetase: ESA_00122.
CO2 <=> Formate. CO2 + Hydrogen <=> Formate (R12754, EC 1.17.98.5). Catalysed by formate dehydrogenase (hydrogenase) / hydrogen-dependent carbon dioxide reductase: ESA_02058.
10-Formyltetrahydrofolate <=> 5,10-Methenyltetrahydrofolate. 5,10-Methenyltetrahydrofolate + H2O <=> 10-Formyltetrahydrofolate + H+ (R01655, EC 3.5.4.9). Catalysed by methylenetetrahydrofolate dehydrogenase (NADP+) / methenyltetrahydrofolate cyclohydrolase: ESA_02756.
5,10-Methenyltetrahydrofolate <=> 5,10-Methylenetetrahydrofolate. 5,10-Methylenetetrahydrofolate + NADP+ <=> 5,10-Methenyltetrahydrofolate + NADPH (R01220, EC 1.5.1.5). Catalysed by methylenetetrahydrofolate dehydrogenase (NADP+) / methenyltetrahydrofolate cyclohydrolase: ESA_02756.
5,10-Methylenetetrahydrofolate <=> 5-Methyltetrahydrofolate. 5-Methyltetrahydrofolate + NAD+ <=> 5,10-Methylenetetrahydrofolate + NADH + H+ (R07168, EC 1.5.1.54). Catalysed by methylenetetrahydrofolate reductase (NADH): ESA_03820.
(2R)-3-Sulfolactate <=> 3-Sulfopyruvate. (2R)-3-Sulfolactate + NAD+ <=> 3-Sulfopyruvate + NADH + H+ (R07136, EC 1.1.1.37). Catalysed by malate dehydrogenase: ESA_03622.
D-Galactonate <=> 2-Dehydro-3-deoxy-D-galactonate. D-Galactonate <=> 2-Dehydro-3-deoxy-D-galactonate + H2O (R03033, EC 4.2.1.6). Catalysed by galactonate dehydratase: ESA_03967.
L-Aspartate <=> 4-Phospho-L-aspartate. ATP + L-Aspartate <=> ADP + 4-Phospho-L-aspartate (R00480, EC 2.7.2.4). Catalysed by aspartate kinase: ESA_00067; bifunctional aspartokinase / homoserine dehydrogenase 1: ESA_03335; bifunctional aspartokinase / homoserine dehydrogenase 2: ESA_03821.
4-Phospho-L-aspartate <=> L-Aspartate 4-semialdehyde. L-Aspartate 4-semialdehyde + Orthophosphate + NADP+ <=> 4-Phospho-L-aspartate + NADPH + H+ (R02291, EC 1.2.1.11). Catalysed by aspartate-semialdehyde dehydrogenase: ESA_04308.
L-Ribulose 5-phosphate <=> D-Xylulose 5-phosphate (R05850, EC 5.1.3.4). Catalysed by L-ribulose-5-phosphate 4-epimerase: ESA_03278.
Glycerone <=> Glycerone phosphate. ATP + Glycerone <=> ADP + Glycerone phosphate (R01011, EC 2.7.1.29). Catalysed by triose/dihydroxyacetone kinase / FAD-AMP lyase (cyclizing): ESA_03459.
D-Fructose 6-phosphate <=> D-Fructose 1,6-bisphosphate. ATP + D-Fructose 6-phosphate <=> ADP + D-Fructose 1,6-bisphosphate (R00756, EC 2.7.1.11). Catalysed by 6-phosphofructokinase 1: ESA_04127; 6-phosphofructokinase 2: ESA_02134.
6-Phospho-D-gluconate <=> 2-Dehydro-3-deoxy-6-phospho-D-gluconate. 6-Phospho-D-gluconate <=> 2-Dehydro-3-deoxy-6-phospho-D-gluconate + H2O (R02036, EC 4.2.1.12). Catalysed by phosphogluconate dehydratase: ESA_01390.
Oxaloacetate <=> Phosphoenolpyruvate. ATP + Oxaloacetate <=> ADP + Phosphoenolpyruvate + CO2 (R00341, EC 4.1.1.49). Catalysed by phosphoenolpyruvate carboxykinase (ATP): ESA_04336.
(S)-Malate <=> Pyruvate + CO2. (S)-Malate + NADP+ <=> Pyruvate + CO2 + NADPH + H+ (R00216, EC 1.1.1.40). Catalysed by malate dehydrogenase (oxaloacetate-decarboxylating)(NADP+): ESA_00790.
Nitrate <=> Nitrite. Nitrate + Hydroquinone <=> Nitrite + Quinone + H2O (R09497, EC 1.7.5.1). Catalysed by nitrate reductase / nitrite oxidoreductase, alpha subunit: ESA_01520; nitrate reductase / nitrite oxidoreductase, beta subunit: ESA_01521; nitrate reductase gamma subunit: ESA_01523.
Acetaldehyde <=> Acetate. Acetaldehyde + NADP+ + H2O <=> Acetate + NADPH + H+ (R00711, EC 1.2.1.-). Catalysed by aldehyde dehydrogenase: ESA_01681.
Glycolaldehyde <=> Glycolate. Glycolaldehyde + NAD+ + H2O <=> Glycolate + NADH + H+ (R01333, EC 1.2.1.21). Catalysed by lactaldehyde dehydrogenase / glycolaldehyde dehydrogenase: ESA_01703.
Glycolate <=> Glyoxylate. Glycolate + NADP+ <=> Glyoxylate + NADPH + H+ (R00465, EC 1.1.1.79). Catalysed by glyoxylate/hydroxypyruvate/2-ketogluconate reductase: ESA_04175; glyoxylate/hydroxypyruvate reductase: ESA_02341.
(S)-Malate <=> Glyoxylate. (S)-Malate + CoA <=> Acetyl-CoA + H2O + Glyoxylate (R00472, EC 2.3.3.9). Catalysed by malate synthase: ESA_00053.
Pyruvate <=> Phosphoenolpyruvate. ATP + Pyruvate <=> ADP + Phosphoenolpyruvate (R00200, EC 2.7.1.40). Catalysed by pyruvate kinase: ESA_01387, ESA_02086.
Pyruvate <=> Acetyl-CoA. Pyruvate + CoA + NAD+ <=> Acetyl-CoA + CO2 + NADH + H+ (R00209, EC 1.2.1.104). Catalysed by pyruvate dehydrogenase E1 component: ESA_03223; dihydrolipoyl dehydrogenase: ESA_03220; pyruvate dehydrogenase E2 component (dihydrolipoyllysine-residue acetyltransferase): ESA_03222.
Pyruvate <=> Acetyl-CoA. Acetyl-CoA + Formate <=> CoA + Pyruvate (R00212, EC 2.3.1.54). Catalysed by formate C-acetyltransferase: ESA_02441.
Succinate semialdehyde <=> Succinate. Succinate semialdehyde + NAD+ + H2O <=> Succinate + NADH + H+ (R00713, EC 1.2.1.16, 1.2.1.24). Catalysed by succinate-semialdehyde dehydrogenase / glutarate-semialdehyde dehydrogenase: ESA_03627; succinate-semialdehyde dehydrogenase: ESA_01815.
Succinate semialdehyde <=> Succinate. Succinate semialdehyde + NADP+ + H2O <=> Succinate + NADPH + H+ (R00714, EC 1.2.1.16, 1.2.1.79). Catalysed by succinate-semialdehyde dehydrogenase / glutarate-semialdehyde dehydrogenase: ESA_03627; succinate-semialdehyde dehydrogenase: ESA_01815.
L-Glutamate <=> L-Glutamine. 2 L-Glutamate + NADP+ <=> L-Glutamine + 2-Oxoglutarate + NADPH + H+ (R00114, EC 1.4.1.13). Catalysed by glutamate synthase (NADPH) large chain: ESA_03606; glutamate synthase (NADPH) small chain: ESA_03607.
2-Oxoglutarate <=> Succinyl-CoA. 2-Oxoglutarate + CoA + NAD+ <=> Succinyl-CoA + CO2 + NADH + H+ (R08549, EC 1.2.1.105). Catalysed by 2-oxoglutarate dehydrogenase E1 component: ESA_02622; dihydrolipoyl dehydrogenase: ESA_03220; 2-oxoglutarate dehydrogenase E2 component (dihydrolipoamide succinyltransferase): ESA_02621.
4-Aminobutanoate <=> Succinate semialdehyde. 4-Aminobutanoate + 2-Oxoglutarate <=> Succinate semialdehyde + L-Glutamate (R01648, EC 2.6.1.19). Catalysed by 4-aminobutyrate aminotransferase: ESA_04278; 4-aminobutyrate aminotransferase / (S)-3-amino-2-methylpropionate transaminase / 5-aminovalerate transaminase: ESA_01203.
L-Glutamate <=> L-Glutamyl-tRNA(Glu). tRNA(Glu) + L-Glutamate + ATP <=> L-Glutamyl-tRNA(Glu) + Diphosphate + AMP (R05578, EC 6.1.1.17). Catalysed by glutamyl-tRNA synthetase: ESA_00841.
L-Glutamyl-tRNA(Glu) <=> (S)-4-Amino-5-oxopentanoate. L-Glutamyl-tRNA(Glu) + NADPH + H+ <=> (S)-4-Amino-5-oxopentanoate + tRNA(Glu) + NADP+ (R04109, EC 1.2.1.70). Catalysed by glutamyl-tRNA reductase: ESA_01496.
(S)-4-Amino-5-oxopentanoate <=> 5-Aminolevulinate. 5-Aminolevulinate <=> (S)-4-Amino-5-oxopentanoate (R02272, EC 5.4.3.8). Catalysed by glutamate-1-semialdehyde 2,1-aminomutase: ESA_03186.
5-Aminolevulinate <=> Porphobilinogen. 2 5-Aminolevulinate <=> Porphobilinogen + 2 H2O (R00036, EC 4.2.1.24). Catalysed by porphobilinogen synthase: ESA_02936.
Porphobilinogen <=> Hydroxymethylbilane. 4 Porphobilinogen + H2O <=> Hydroxymethylbilane + 4 Ammonia (R00084, EC 2.5.1.61). Catalysed by hydroxymethylbilane synthase: ESA_03753.
